One subsystem of Model Exported from COBRA Toolbox (hongzhonglu/yeast_GEM_multi_omics_analysis), a genome-scale metabolic model of Saccharomyces cerevisiae S288C: 347 reactions and 27 genes (part 2 of 2).

reaction | equation | compartment | EC | gene rule | PMID
glycerol-3-phosphate acyltransferase (16:0), lipid particle | glycerol 3-phosphate + 2 H+ + palmitoyl-CoA -> coenzyme A + 1-acyl-sn-glycerol 3-phosphate (16:0) | cytoplasm | - | GPT2 | -
1-acyl-sn-glycerol-3-phosphate acyltransferase (1-16:0, 2-18:1), lipid particle | oleoyl-CoA + 1-acyl-sn-glycerol 3-phosphate (16:0) -> coenzyme A + phosphatidate (1-16:0, 2-18:1) | cytoplasm | - | SLC1 or TGL4 or TGL5 | -
glycerol-3-phosphate acyltransferase (16:1), lipid particle | glycerol 3-phosphate + 2 H+ + palmitoleoyl-CoA(4-) -> coenzyme A + 1-acyl-sn-glycerol 3-phosphate (16:1) | cytoplasm | - | GPT2 | -
1-acyl-sn-glycerol-3-phosphate acyltransferase (1-16:1, 2-18:1), lipid particle | oleoyl-CoA + 1-acyl-sn-glycerol 3-phosphate (16:1) -> coenzyme A + phosphatidate (1-16:1, 2-18:1) | cytoplasm | - | SLC1 or TGL4 or TGL5 | -
glycerol-3-phosphate acyltransferase (18:0), lipid particle | glycerol 3-phosphate + 2 H+ + stearoyl-CoA -> coenzyme A + 1-acyl-sn-glycerol 3-phosphate (18:0) | cytoplasm | - | GPT2 | -
1-acyl-sn-glycerol-3-phosphate acyltransferase (1-18:0, 2-18:1), lipid particle | oleoyl-CoA + 1-acyl-sn-glycerol 3-phosphate (18:0) -> coenzyme A + phosphatidate (1-18:0, 2-18:1) | cytoplasm | - | SLC1 or TGL4 or TGL5 | -
glycerol-3-phosphate acyltransferase (18:1), lipid particle | glycerol 3-phosphate + 2 H+ + oleoyl-CoA -> coenzyme A + 1-acyl-sn-glycerol 3-phosphate (18:1) | cytoplasm | - | GPT2 | -
1-acyl-sn-glycerol-3-phosphate acyltransferase (1-18:1, 2-18:1), lipid particle | oleoyl-CoA + 1-acyl-sn-glycerol 3-phosphate (18:1) -> coenzyme A + phosphatidate (1-18:1, 2-18:1) | cytoplasm | - | SLC1 or TGL4 or TGL5 | -
dihydroxyacetone phosphate acyltransferase (16:0), lipid particle | dihydroxyacetone phosphate + 2 H+ + palmitoyl-CoA -> coenzyme A + acylglycerone phosphate (16:0) | cytoplasm | - | GPT2 | -
dihydroxyacetone phosphate acyltransferase (16:1), lipid particle | dihydroxyacetone phosphate + 2 H+ + palmitoleoyl-CoA(4-) -> coenzyme A + acylglycerone phosphate (16:1) | cytoplasm | - | GPT2 | -
dihydroxyacetone phosphate acyltransferase (18:0), lipid particle | dihydroxyacetone phosphate + 2 H+ + stearoyl-CoA -> coenzyme A + acylglycerone phosphate (18:0) | cytoplasm | - | GPT2 | -
dihydroxyacetone phosphate acyltransferase (18:1), lipid particle | dihydroxyacetone phosphate + 2 H+ + oleoyl-CoA -> coenzyme A + acylglycerone phosphate (18:1) | cytoplasm | - | GPT2 | -
PA phosphatase (1-16:1, 2-18:1), ER membrane | H2O + phosphatidate (1-16:1, 2-18:1) -> 2 H+ + phosphate + diglyceride (1-16:1, 2-18:1) | cytoplasm | - | PAH1 | -
diacylglycerol acyltransferase (1-16:1, 2-18:1, 3-16:0), ER membrane | palmitoyl-CoA + diglyceride (1-16:1, 2-18:1) -> coenzyme A + triglyceride (1-16:1, 2-18:1, 3-16:0) | cytoplasm | - | ARE1 or ARE2 or DGA1 | -
diacylglycerol acyltransferase (1-16:1, 2-18:1, 3-16:1), ER membrane | palmitoleoyl-CoA(4-) + diglyceride (1-16:1, 2-18:1) -> coenzyme A + triglyceride (1-16:1, 2-18:1, 3-16:1) | cytoplasm | - | ARE1 or ARE2 or DGA1 | -
diacylglycerol acyltransferase (1-16:1, 2-18:1, 3-18:0), ER membrane | stearoyl-CoA + diglyceride (1-16:1, 2-18:1) -> coenzyme A + triglyceride (1-16:1, 2-18:1, 3-18:0) | cytoplasm | - | ARE1 or ARE2 or DGA1 | -
diacylglycerol acyltransferase (1-16:1, 2-18:1, 3-18:1), ER membrane | oleoyl-CoA + diglyceride (1-16:1, 2-18:1) -> coenzyme A + triglyceride (1-16:1, 2-18:1, 3-18:1) | cytoplasm | - | ARE1 or ARE2 or DGA1 | -
PA phosphatase (1-18:1, 2-18:1), ER membrane | H2O + phosphatidate (1-18:1, 2-18:1) -> 2 H+ + phosphate + diglyceride (1-18:1, 2-18:1) | cytoplasm | - | PAH1 | -
diacylglycerol acyltransferase (1-18:1, 2-18:1, 3-16:0), ER membrane | palmitoyl-CoA + diglyceride (1-18:1, 2-18:1) -> coenzyme A + triglyceride (1-18:1, 2-18:1, 3-16:0) | cytoplasm | - | ARE1 or ARE2 or DGA1 | -
diacylglycerol acyltransferase (1-18:1, 2-18:1, 3-16:1), ER membrane | palmitoleoyl-CoA(4-) + diglyceride (1-18:1, 2-18:1) -> coenzyme A + triglyceride (1-18:1, 2-18:1, 3-16:1) | cytoplasm | - | ARE1 or ARE2 or DGA1 | -
diacylglycerol acyltransferase (1-18:1, 2-18:1, 3-18:0), ER membrane | stearoyl-CoA + diglyceride (1-18:1, 2-18:1) -> coenzyme A + triglyceride (1-18:1, 2-18:1, 3-18:0) | cytoplasm | - | ARE1 or ARE2 or DGA1 | -
diacylglycerol acyltransferase (1-18:1, 2-18:1, 3-18:1), ER membrane | oleoyl-CoA + diglyceride (1-18:1, 2-18:1) -> coenzyme A + triglyceride (1-18:1, 2-18:1, 3-18:1) | cytoplasm | - | ARE1 or ARE2 or DGA1 | -
diacylglycerol acyltransferase (1-16:0, 2-16:1, 3-16:0), ER membrane | palmitoyl-CoA + diglyceride (1-16:0, 2-16:1) -> coenzyme A + triglyceride (1-16:0, 2-16:1, 3-16:0) | cytoplasm | - | ARE1 or ARE2 or DGA1 | -
diacylglycerol acyltransferase (1-16:0, 2-18:1, 3-16:0), ER membrane | palmitoyl-CoA + diglyceride (1-16:0, 2-18:1) -> coenzyme A + triglyceride (1-16:0, 2-18:1, 3-16:0) | cytoplasm | - | ARE1 or ARE2 or DGA1 | -
diacylglycerol acyltransferase (1-18:0, 2-16:1, 3-16:0), ER membrane | palmitoyl-CoA + diglyceride (1-18:0, 2-16:1) -> coenzyme A + triglyceride (1-18:0, 2-16:1, 3-16:0) | cytoplasm | - | ARE1 or ARE2 or DGA1 | -
diacylglycerol acyltransferase (1-18:0, 2-18:1, 3-16:0), ER membrane | palmitoyl-CoA + diglyceride (1-18:0, 2-18:1) -> coenzyme A + triglyceride (1-18:0, 2-18:1, 3-16:0) | cytoplasm | - | ARE1 or ARE2 or DGA1 | -
diacylglycerol acyltransferase (1-18:1, 2-16:1, 3-16:0), ER membrane | palmitoyl-CoA + diglyceride (1-18:1, 2-16:1) -> coenzyme A + triglyceride (1-18:1, 2-16:1, 3-16:0) | cytoplasm | - | ARE1 or ARE2 or DGA1 | -
diacylglycerol acyltransferase (1-16:0, 2-16:1, 3-16:1), ER membrane | palmitoleoyl-CoA(4-) + diglyceride (1-16:0, 2-16:1) -> coenzyme A + triglyceride (1-16:0, 2-16:1, 3-16:1) | cytoplasm | - | ARE1 or ARE2 or DGA1 | -
diacylglycerol acyltransferase (1-16:0, 2-18:1, 3-16:1), ER membrane | palmitoleoyl-CoA(4-) + diglyceride (1-16:0, 2-18:1) -> coenzyme A + triglyceride (1-16:0, 2-18:1, 3-16:1) | cytoplasm | - | ARE1 or ARE2 or DGA1 | -
diacylglycerol acyltransferase (1-18:0, 2-16:1, 3-16:1), ER membrane | palmitoleoyl-CoA(4-) + diglyceride (1-18:0, 2-16:1) -> coenzyme A + triglyceride (1-18:0, 2-16:1, 3-16:1) | cytoplasm | - | ARE1 or ARE2 or DGA1 | -
diacylglycerol acyltransferase (1-18:0, 2-18:1, 3-16:1), ER membrane | palmitoleoyl-CoA(4-) + diglyceride (1-18:0, 2-18:1) -> coenzyme A + triglyceride (1-18:0, 2-18:1, 3-16:1) | cytoplasm | - | ARE1 or ARE2 or DGA1 | -
diacylglycerol acyltransferase (1-18:1, 2-16:1, 3-16:1), ER membrane | palmitoleoyl-CoA(4-) + diglyceride (1-18:1, 2-16:1) -> coenzyme A + triglyceride (1-18:1, 2-16:1, 3-16:1) | cytoplasm | - | ARE1 or ARE2 or DGA1 | -
diacylglycerol acyltransferase (1-16:0, 2-16:1, 3-18:0), ER membrane | stearoyl-CoA + diglyceride (1-16:0, 2-16:1) -> coenzyme A + triglyceride (1-16:0, 2-16:1, 3-18:0) | cytoplasm | - | ARE1 or ARE2 or DGA1 | -
diacylglycerol acyltransferase (1-16:0, 2-18:1, 3-18:0), ER membrane | stearoyl-CoA + diglyceride (1-16:0, 2-18:1) -> coenzyme A + triglyceride (1-16:0, 2-18:1, 3-18:0) | cytoplasm | - | ARE1 or ARE2 or DGA1 | -
diacylglycerol acyltransferase (1-18:0, 2-16:1, 3-18:0), ER membrane | stearoyl-CoA + diglyceride (1-18:0, 2-16:1) -> coenzyme A + triglyceride (1-18:0, 2-16:1, 3-18:0) | cytoplasm | - | ARE1 or ARE2 or DGA1 | -
diacylglycerol acyltransferase (1-18:0, 2-18:1, 3-18:0), ER membrane | stearoyl-CoA + diglyceride (1-18:0, 2-18:1) -> coenzyme A + triglyceride (1-18:0, 2-18:1, 3-18:0) | cytoplasm | - | ARE1 or ARE2 or DGA1 | -
diacylglycerol acyltransferase (1-18:1, 2-16:1, 3-18:0), ER membrane | stearoyl-CoA + diglyceride (1-18:1, 2-16:1) -> coenzyme A + triglyceride (1-18:1, 2-16:1, 3-18:0) | cytoplasm | - | ARE1 or ARE2 or DGA1 | -
diacylglycerol acyltransferase (1-16:0, 2-16:1, 3-18:1), ER membrane | oleoyl-CoA + diglyceride (1-16:0, 2-16:1) -> coenzyme A + triglyceride (1-16:0, 2-16:1, 3-18:1) | cytoplasm | - | ARE1 or ARE2 or DGA1 | -
diacylglycerol acyltransferase (1-16:0, 2-18:1, 3-18:1), ER membrane | oleoyl-CoA + diglyceride (1-16:0, 2-18:1) -> coenzyme A + triglyceride (1-16:0, 2-18:1, 3-18:1) | cytoplasm | - | ARE1 or ARE2 or DGA1 | -
diacylglycerol acyltransferase (1-18:0, 2-16:1, 3-18:1), ER membrane | oleoyl-CoA + diglyceride (1-18:0, 2-16:1) -> coenzyme A + triglyceride (1-18:0, 2-16:1, 3-18:1) | cytoplasm | - | ARE1 or ARE2 or DGA1 | -
diacylglycerol acyltransferase (1-18:0, 2-18:1, 3-18:1), ER membrane | oleoyl-CoA + diglyceride (1-18:0, 2-18:1) -> coenzyme A + triglyceride (1-18:0, 2-18:1, 3-18:1) | cytoplasm | - | ARE1 or ARE2 or DGA1 | -
diacylglycerol acyltransferase (1-18:1, 2-16:1, 3-18:1), ER membrane | oleoyl-CoA + diglyceride (1-18:1, 2-16:1) -> coenzyme A + triglyceride (1-18:1, 2-16:1, 3-18:1) | cytoplasm | - | ARE1 or ARE2 or DGA1 | -
lysoPA phosphatase (16:0), vacuolar membrane | H2O + 1-acyl-sn-glycerol 3-phosphate (16:0) -> phosphate + 2 H+ + 1-monoglyceride (16:0) | cytoplasm | - | DPP1 | -
lysoPA phosphatase (16:1), vacuolar membrane | H2O + 1-acyl-sn-glycerol 3-phosphate (16:1) -> phosphate + 2 H+ + 1-monoglyceride (16:1) | cytoplasm | - | DPP1 | -
lysoPA phosphatase (18:0), vacuolar membrane | H2O + 1-acyl-sn-glycerol 3-phosphate (18:0) -> phosphate + 2 H+ + 1-monoglyceride (18:0) | cytoplasm | - | DPP1 | -
lysoPA phosphatase (18:1), vacuolar membrane | H2O + 1-acyl-sn-glycerol 3-phosphate (18:1) -> phosphate + 2 H+ + 1-monoglyceride (18:1) | cytoplasm | - | DPP1 | -
lysoPA phosphatase (16:0), Golgi membrane | H2O + 1-acyl-sn-glycerol 3-phosphate (16:0) -> phosphate + 2 H+ + 1-monoglyceride (16:0) | cytoplasm | - | LPP1 | -
lysoPA phosphatase (16:1), Golgi membrane | H2O + 1-acyl-sn-glycerol 3-phosphate (16:1) -> phosphate + 2 H+ + 1-monoglyceride (16:1) | cytoplasm | - | LPP1 | -
lysoPA phosphatase (18:0), Golgi membrane | H2O + 1-acyl-sn-glycerol 3-phosphate (18:0) -> phosphate + 2 H+ + 1-monoglyceride (18:0) | cytoplasm | - | LPP1 | -
lysoPA phosphatase (18:1), Golgi membrane | H2O + 1-acyl-sn-glycerol 3-phosphate (18:1) -> phosphate + 2 H+ + 1-monoglyceride (18:1) | cytoplasm | - | LPP1 | -
PC phospholipase A2 (1-16:0, 2-16:1), lipid particle | H2O + phosphatidylcholine (1-16:0, 2-16:1) -> H+ + palmitoleate + 1-acylglycerophosphocholine (16:0) | cytoplasm | - | TGL4 | -
PC phospholipase A2 (1-16:1, 2-16:1), lipid particle | H2O + phosphatidylcholine (1-16:1, 2-16:1) -> H+ + palmitoleate + 1-acylglycerophosphocholine (16:1) | cytoplasm | - | TGL4 | -
PC phospholipase A2 (1-18:0, 2-16:1), lipid particle | H2O + phosphatidylcholine (1-18:0, 2-16:1) -> H+ + palmitoleate + 1-acylglycerophosphocholine (18:0) | cytoplasm | - | TGL4 | -
PC phospholipase A2 (1-18:1, 2-16:1), lipid particle | H2O + phosphatidylcholine (1-18:1, 2-16:1) -> H+ + palmitoleate + 1-acylglycerophosphocholine (18:1) | cytoplasm | - | TGL4 | -
PC phospholipase A2 (1-16:0, 2-18:1), lipid particle | H2O + phosphatidylcholine (1-16:0, 2-18:1) -> H+ + oleate + 1-acylglycerophosphocholine (16:0) | cytoplasm | - | TGL4 | -
PC phospholipase A2 (1-16:1, 2-18:1), lipid particle | H2O + phosphatidylcholine (1-16:1, 2-18:1) -> H+ + oleate + 1-acylglycerophosphocholine (16:1) | cytoplasm | - | TGL4 | -
PC phospholipase A2 (1-18:0, 2-18:1), lipid particle | H2O + phosphatidylcholine (1-18:0, 2-18:1) -> H+ + oleate + 1-acylglycerophosphocholine (18:0) | cytoplasm | - | TGL4 | -
PC phospholipase A2 (1-18:1, 2-18:1), lipid particle | H2O + phosphatidylcholine (1-18:1, 2-18:1) -> H+ + oleate + 1-acylglycerophosphocholine (18:1) | cytoplasm | - | TGL4 | -
PE phospholipase A2 (1-16:0, 2-16:1), lipid particle | H2O + phosphatidylethanolamine (1-16:0, 2-16:1) -> H+ + palmitoleate + 1-acylglycerophosphoethanolamine (16:0) | cytoplasm | - | TGL4 | -
lysoPE (1-16:0) oleoyl-CoA acyltransferase, lipid particle | oleoyl-CoA + 1-acylglycerophosphoethanolamine (16:0) -> coenzyme A + phosphatidylethanolamine (1-16:0, 2-18:1) | cytoplasm | - | TGL3 | -
PE phospholipase A2 (1-16:0, 2-18:1), lipid particle | H2O + phosphatidylethanolamine (1-16:0, 2-18:1) -> H+ + oleate + 1-acylglycerophosphoethanolamine (16:0) | cytoplasm | - | TGL4 | -
PE phospholipase A2 (1-16:1, 2-16:1), lipid particle | H2O + phosphatidylethanolamine (1-16:1, 2-16:1) -> H+ + palmitoleate + 1-acylglycerophosphoethanolamine (16:1) | cytoplasm | - | TGL4 | -
lysoPE (1-16:1) oleoyl-CoA acyltransferase, lipid particle | oleoyl-CoA + 1-acylglycerophosphoethanolamine (16:1) -> coenzyme A + phosphatidylethanolamine (1-16:1, 2-18:1) | cytoplasm | - | TGL3 | -
PE phospholipase A2 (1-16:1, 2-18:1), lipid particle | H2O + phosphatidylethanolamine (1-16:1, 2-18:1) -> H+ + oleate + 1-acylglycerophosphoethanolamine (16:1) | cytoplasm | - | TGL4 | -
PE phospholipase A2 (1-18:0, 2-16:1), lipid particle | H2O + phosphatidylethanolamine (1-18:0, 2-16:1) -> H+ + palmitoleate + 1-acylglycerophosphoethanolamine (18:0) | cytoplasm | - | TGL4 | -
lysoPE (1-18:0) oleoyl-CoA acyltransferase, lipid particle | oleoyl-CoA + 1-acylglycerophosphoethanolamine (18:0) -> coenzyme A + phosphatidylethanolamine (1-18:0, 2-18:1) | cytoplasm | - | TGL3 | -
PE phospholipase A2 (1-18:0, 2-18:1), lipid particle | H2O + phosphatidylethanolamine (1-18:0, 2-18:1) -> H+ + oleate + 1-acylglycerophosphoethanolamine (18:0) | cytoplasm | - | TGL4 | -
PE phospholipase A2 (1-18:1, 2-16:1), lipid particle | H2O + phosphatidylethanolamine (1-18:1, 2-16:1) -> H+ + palmitoleate + 1-acylglycerophosphoethanolamine (18:1) | cytoplasm | - | TGL4 | -
lysoPE (1-18:1) oleoyl-CoA acyltransferase, lipid particle | oleoyl-CoA + 1-acylglycerophosphoethanolamine (18:1) -> coenzyme A + phosphatidylethanolamine (1-18:1, 2-18:1) | cytoplasm | - | TGL3 | -
PE phospholipase A2 (1-18:1, 2-18:1), lipid particle | H2O + phosphatidylethanolamine (1-18:1, 2-18:1) -> H+ + oleate + 1-acylglycerophosphoethanolamine (18:1) | cytoplasm | - | TGL4 | -
acyl-CoA:sn-glycerol-3-phosphate 1-O-acyltransferase | Acyl-CoA + 1-acyl-sn-glycerol 3-phosphate <-> coenzyme A + 1,2-diacyl-sn-glycerol 3-phosphate | cytoplasm | - | ICT1 or LOA1 | -
D-Glyceraldehyde:NAD+ oxidoreductase | D-glyceraldehyde + H2O + NAD <-> 2 H+ + NADH + D-Glycerate | cytoplasm | - | HFD1 | -
Glycerol-2-phosphate phosphohydrolase | H2O + glycerol 2-phosphate(2-) -> glycerol + phosphate | cytoplasm | - | - | -
glycerol-1-phosphate phosphohydrolase | H2O + glycerol 1-phosphate -> glycerol + phosphate | cytoplasm | - | GPP1 or GPP2 | -
PA phosphatase (1-16:0, 2-16:1), vacuolar membrane | phosphatidate (1-16:0, 2-16:1) + H2O -> phosphate + diglyceride (1-16:0, 2-16:1) + 2 H+ | cytoplasm | - | DPP1 | -
PA phosphatase (1-16:0, 2-18:1), vacuolar membrane | H2O + phosphatidate (1-16:0, 2-18:1) -> phosphate + diglyceride (1-16:0, 2-18:1) + 2 H+ | cytoplasm | - | DPP1 | -
PA phosphatase (1-16:1, 2-16:1), vacuolar membrane | H2O + phosphatidate (1-16:1, 2-16:1) -> phosphate + diglyceride (1-16:1, 2-16:1) + 2 H+ | cytoplasm | - | DPP1 | -
PA phosphatase (1-16:1, 2-18:1), vacuolar membrane | H2O + phosphatidate (1-16:1, 2-18:1) -> phosphate + diglyceride (1-16:1, 2-18:1) + 2 H+ | cytoplasm | - | DPP1 | -
PA phosphatase (1-18:0, 2-16:1), vacuolar membrane | H2O + phosphatidate (1-18:0, 2-16:1) -> phosphate + diglyceride (1-18:0, 2-16:1) + 2 H+ | cytoplasm | - | DPP1 | -
PA phosphatase (1-18:0, 2-18:1), vacuolar membrane | H2O + phosphatidate (1-18:0, 2-18:1) -> phosphate + diglyceride (1-18:0, 2-18:1) + 2 H+ | cytoplasm | - | DPP1 | -
PA phosphatase (1-18:1, 2-16:1), vacuolar membrane | H2O + phosphatidate (1-18:1, 2-16:1) -> phosphate + diglyceride (1-18:1, 2-16:1) + 2 H+ | cytoplasm | - | DPP1 | -
PA phosphatase (1-18:1, 2-18:1), vacuolar membrane | H2O + phosphatidate (1-18:1, 2-18:1) -> phosphate + diglyceride (1-18:1, 2-18:1) + 2 H+ | cytoplasm | - | DPP1 | -
PA phosphatase (1-16:0, 2-16:1), Golgi membrane | phosphatidate (1-16:0, 2-16:1) + H2O -> phosphate + diglyceride (1-16:0, 2-16:1) + 2 H+ | cytoplasm | - | LPP1 | -
PA phosphatase (1-16:0, 2-18:1), Golgi membrane | H2O + phosphatidate (1-16:0, 2-18:1) -> phosphate + diglyceride (1-16:0, 2-18:1) + 2 H+ | cytoplasm | - | LPP1 | -
PA phosphatase (1-16:1, 2-16:1), Golgi membrane | H2O + phosphatidate (1-16:1, 2-16:1) -> phosphate + diglyceride (1-16:1, 2-16:1) + 2 H+ | cytoplasm | - | LPP1 | -
PA phosphatase (1-16:1, 2-18:1), Golgi membrane | H2O + phosphatidate (1-16:1, 2-18:1) -> phosphate + diglyceride (1-16:1, 2-18:1) + 2 H+ | cytoplasm | - | LPP1 | -
PA phosphatase (1-18:0, 2-16:1), Golgi membrane | H2O + phosphatidate (1-18:0, 2-16:1) -> phosphate + diglyceride (1-18:0, 2-16:1) + 2 H+ | cytoplasm | - | LPP1 | -
PA phosphatase (1-18:0, 2-18:1), Golgi membrane | H2O + phosphatidate (1-18:0, 2-18:1) -> phosphate + diglyceride (1-18:0, 2-18:1) + 2 H+ | cytoplasm | - | LPP1 | -
PA phosphatase (1-18:1, 2-16:1), Golgi membrane | H2O + phosphatidate (1-18:1, 2-16:1) -> phosphate + diglyceride (1-18:1, 2-16:1) + 2 H+ | cytoplasm | - | LPP1 | -
PA phosphatase (1-18:1, 2-18:1), Golgi membrane | H2O + phosphatidate (1-18:1, 2-18:1) -> phosphate + diglyceride (1-18:1, 2-18:1) + 2 H+ | cytoplasm | - | LPP1 | -
diacylglycerol acyltransferase (1-16:0, 2-16:1, 3-16:0), lipid particle | palmitoyl-CoA + diglyceride (1-16:0, 2-16:1) -> coenzyme A + triglyceride (1-16:0, 2-16:1, 3-16:0) | cytoplasm | - | DGA1 | -
TAG lipase (1-16:0, 2-16:1, 3-16:0), lipid particle | triglyceride (1-16:0, 2-16:1, 3-16:0) + H2O -> H+ + palmitate + diglyceride (1-16:0, 2-16:1) | cytoplasm | - | LDH1 or TGL4 or TGL3 or TGL5 or ATG15 | -
diacylglycerol acyltransferase (1-16:0, 2-16:1, 3-16:1), lipid particle | palmitoleoyl-CoA(4-) + diglyceride (1-16:0, 2-16:1) -> coenzyme A + triglyceride (1-16:0, 2-16:1, 3-16:1) | cytoplasm | - | DGA1 | -
TAG lipase (1-16:0, 2-16:1, 3-16:1), lipid particle | triglyceride (1-16:0, 2-16:1, 3-16:1) + H2O -> H+ + palmitoleate + diglyceride (1-16:0, 2-16:1) | cytoplasm | - | LDH1 or TGL4 or TGL3 or TGL5 | -
diacylglycerol acyltransferase (1-16:0, 2-16:1, 3-18:0), lipid particle | stearoyl-CoA + diglyceride (1-16:0, 2-16:1) -> coenzyme A + triglyceride (1-16:0, 2-16:1, 3-18:0) | cytoplasm | - | DGA1 | -
TAG lipase (1-16:0, 2-16:1, 3-18:0), lipid particle | triglyceride (1-16:0, 2-16:1, 3-18:0) + H2O -> H+ + stearate + diglyceride (1-16:0, 2-16:1) | cytoplasm | - | LDH1 or TGL4 or TGL3 or TGL5 | -
diacylglycerol acyltransferase (1-16:0, 2-16:1, 3-18:1), lipid particle | oleoyl-CoA + diglyceride (1-16:0, 2-16:1) -> coenzyme A + triglyceride (1-16:0, 2-16:1, 3-18:1) | cytoplasm | - | DGA1 | -
TAG lipase (1-16:0, 2-16:1, 3-18:1), lipid particle | triglyceride (1-16:0, 2-16:1, 3-18:1) + H2O -> H+ + oleate + diglyceride (1-16:0, 2-16:1) | cytoplasm | - | LDH1 or TGL4 or TGL3 or TGL5 | -
DAG lipase (1-16:0, 2-16:1), lipid particle | diglyceride (1-16:0, 2-16:1) + H2O -> H+ + palmitoleate + 1-monoglyceride (16:0) | cytoplasm | - | TGL3 | -
MAG lipase (1-16:0), lipid particle | H2O + 1-monoglyceride (16:0) -> H+ + palmitate + glycerol | cytoplasm | - | YJU3 | -
diacylglycerol acyltransferase (1-16:0, 2-18:1, 3-16:0), lipid particle | palmitoyl-CoA + diglyceride (1-16:0, 2-18:1) -> coenzyme A + triglyceride (1-16:0, 2-18:1, 3-16:0) | cytoplasm | - | DGA1 | -
TAG lipase (1-16:0, 2-18:1, 3-16:0), lipid particle | triglyceride (1-16:0, 2-18:1, 3-16:0) + H2O -> H+ + palmitate + diglyceride (1-16:0, 2-18:1) | cytoplasm | - | LDH1 or TGL4 or TGL3 or TGL5 | -
diacylglycerol acyltransferase (1-16:0, 2-18:1, 3-16:1), lipid particle | palmitoleoyl-CoA(4-) + diglyceride (1-16:0, 2-18:1) -> coenzyme A + triglyceride (1-16:0, 2-18:1, 3-16:1) | cytoplasm | - | DGA1 | -
TAG lipase (1-16:0, 2-18:1, 3-16:1), lipid particle | triglyceride (1-16:0, 2-18:1, 3-16:1) + H2O -> H+ + palmitoleate + diglyceride (1-16:0, 2-18:1) | cytoplasm | - | LDH1 or TGL4 or TGL3 or TGL5 | -
diacylglycerol acyltransferase (1-16:0, 2-18:1, 3-18:0), lipid particle | stearoyl-CoA + diglyceride (1-16:0, 2-18:1) -> coenzyme A + triglyceride (1-16:0, 2-18:1, 3-18:0) | cytoplasm | - | DGA1 | -
TAG lipase (1-16:0, 2-18:1, 3-18:0), lipid particle | triglyceride (1-16:0, 2-18:1, 3-18:0) + H2O -> H+ + stearate + diglyceride (1-16:0, 2-18:1) | cytoplasm | - | LDH1 or TGL4 or TGL3 or TGL5 | -
diacylglycerol acyltransferase (1-16:0, 2-18:1, 3-18:1), lipid particle | oleoyl-CoA + diglyceride (1-16:0, 2-18:1) -> coenzyme A + triglyceride (1-16:0, 2-18:1, 3-18:1) | cytoplasm | - | DGA1 | -
TAG lipase (1-16:0, 2-18:1, 3-18:1), lipid particle | triglyceride (1-16:0, 2-18:1, 3-18:1) + H2O -> H+ + oleate + diglyceride (1-16:0, 2-18:1) | cytoplasm | - | LDH1 or TGL4 or TGL3 or TGL5 | -
DAG lipase (1-16:0, 2-18:1), lipid particle | diglyceride (1-16:0, 2-18:1) + H2O -> H+ + oleate + 1-monoglyceride (16:0) | cytoplasm | - | TGL3 | -
diacylglycerol acyltransferase (1-16:1, 2-16:1, 3-16:0), lipid particle | palmitoyl-CoA + diglyceride (1-16:1, 2-16:1) -> coenzyme A + triglyceride (1-16:1, 2-16:1, 3-16:0) | cytoplasm | - | DGA1 | -
TAG lipase (1-16:1, 2-16:1, 3-16:0), lipid particle | triglyceride (1-16:1, 2-16:1, 3-16:0) + H2O -> H+ + palmitate + diglyceride (1-16:1, 2-16:1) | cytoplasm | - | LDH1 or TGL4 or TGL3 or TGL5 | -
diacylglycerol acyltransferase (1-16:1, 2-16:1, 3-16:1), lipid particle | palmitoleoyl-CoA(4-) + diglyceride (1-16:1, 2-16:1) -> coenzyme A + triglyceride (1-16:1, 2-16:1, 3-16:1) | cytoplasm | - | DGA1 | -
TAG lipase (1-16:1, 2-16:1, 3-16:1), lipid particle | triglyceride (1-16:1, 2-16:1, 3-16:1) + H2O -> H+ + palmitoleate + diglyceride (1-16:1, 2-16:1) | cytoplasm | - | LDH1 or TGL4 or TGL3 or TGL5 | -
diacylglycerol acyltransferase (1-16:1, 2-16:1, 3-18:0), lipid particle | stearoyl-CoA + diglyceride (1-16:1, 2-16:1) -> coenzyme A + triglyceride (1-16:1, 2-16:1, 3-18:0) | cytoplasm | - | DGA1 | -
TAG lipase (1-16:1, 2-16:1, 3-18:0), lipid particle | triglyceride (1-16:1, 2-16:1, 3-18:0) + H2O -> H+ + stearate + diglyceride (1-16:1, 2-16:1) | cytoplasm | - | LDH1 or TGL4 or TGL3 or TGL5 | -
diacylglycerol acyltransferase (1-16:1, 2-16:1, 3-18:1), lipid particle | oleoyl-CoA + diglyceride (1-16:1, 2-16:1) -> coenzyme A + triglyceride (1-16:1, 2-16:1, 3-18:1) | cytoplasm | - | DGA1 | -
TAG lipase (1-16:1, 2-16:1, 3-18:1), lipid particle | triglyceride (1-16:1, 2-16:1, 3-18:1) + H2O -> H+ + oleate + diglyceride (1-16:1, 2-16:1) | cytoplasm | - | LDH1 or TGL4 or TGL3 or TGL5 | -
DAG lipase (1-16:1, 2-16:1), lipid particle | diglyceride (1-16:1, 2-16:1) + H2O -> H+ + palmitoleate + 1-monoglyceride (16:1) | cytoplasm | - | ATG15 or TGL3 | -
MAG lipase (1-16:1), lipid particle | H2O + 1-monoglyceride (16:1) -> H+ + palmitoleate + glycerol | cytoplasm | - | YJU3 | -
diacylglycerol acyltransferase (1-16:1, 2-18:1, 3-16:0), lipid particle | palmitoyl-CoA + diglyceride (1-16:1, 2-18:1) -> coenzyme A + triglyceride (1-16:1, 2-18:1, 3-16:0) | cytoplasm | - | DGA1 | -
TAG lipase (1-16:1, 2-18:1, 3-16:0), lipid particle | triglyceride (1-16:1, 2-18:1, 3-16:0) + H2O -> H+ + palmitate + diglyceride (1-16:1, 2-18:1) | cytoplasm | - | LDH1 or TGL4 or TGL3 or TGL5 | -
diacylglycerol acyltransferase (1-16:1, 2-18:1, 3-16:1), lipid particle | palmitoleoyl-CoA(4-) + diglyceride (1-16:1, 2-18:1) -> coenzyme A + triglyceride (1-16:1, 2-18:1, 3-16:1) | cytoplasm | - | DGA1 | -
TAG lipase (1-16:1, 2-18:1, 3-16:1), lipid particle | triglyceride (1-16:1, 2-18:1, 3-16:1) + H2O -> H+ + palmitoleate + diglyceride (1-16:1, 2-18:1) | cytoplasm | - | LDH1 or TGL4 or TGL3 or TGL5 | -
diacylglycerol acyltransferase (1-16:1, 2-18:1, 3-18:0), lipid particle | stearoyl-CoA + diglyceride (1-16:1, 2-18:1) -> coenzyme A + triglyceride (1-16:1, 2-18:1, 3-18:0) | cytoplasm | - | DGA1 | -
TAG lipase (1-16:1, 2-18:1, 3-18:0), lipid particle | triglyceride (1-16:1, 2-18:1, 3-18:0) + H2O -> H+ + stearate + diglyceride (1-16:1, 2-18:1) | cytoplasm | - | LDH1 or TGL4 or TGL3 or TGL5 | -
diacylglycerol acyltransferase (1-16:1, 2-18:1, 3-18:1), lipid particle | oleoyl-CoA + diglyceride (1-16:1, 2-18:1) -> coenzyme A + triglyceride (1-16:1, 2-18:1, 3-18:1) | cytoplasm | - | DGA1 | -
TAG lipase (1-16:1, 2-18:1, 3-18:1), lipid particle | triglyceride (1-16:1, 2-18:1, 3-18:1) + H2O -> H+ + oleate + diglyceride (1-16:1, 2-18:1) | cytoplasm | - | LDH1 or TGL4 or TGL3 or TGL5 | -
DAG lipase (1-16:1, 2-18:1), lipid particle | diglyceride (1-16:1, 2-18:1) + H2O -> H+ + oleate + 1-monoglyceride (16:1) | cytoplasm | - | TGL3 | -
diacylglycerol acyltransferase (1-18:0, 2-16:1, 3-16:0), lipid particle | palmitoyl-CoA + diglyceride (1-18:0, 2-16:1) -> coenzyme A + triglyceride (1-18:0, 2-16:1, 3-16:0) | cytoplasm | - | DGA1 | -
TAG lipase (1-18:0, 2-16:1, 3-16:0), lipid particle | triglyceride (1-18:0, 2-16:1, 3-16:0) + H2O -> H+ + palmitate + diglyceride (1-18:0, 2-16:1) | cytoplasm | - | LDH1 or TGL4 or TGL3 or TGL5 | -
diacylglycerol acyltransferase (1-18:0, 2-16:1, 3-16:1), lipid particle | palmitoleoyl-CoA(4-) + diglyceride (1-18:0, 2-16:1) -> coenzyme A + triglyceride (1-18:0, 2-16:1, 3-16:1) | cytoplasm | - | DGA1 | -
TAG lipase (1-18:0, 2-16:1, 3-16:1), lipid particle | triglyceride (1-18:0, 2-16:1, 3-16:1) + H2O -> H+ + palmitoleate + diglyceride (1-18:0, 2-16:1) | cytoplasm | - | LDH1 or TGL4 or TGL3 or TGL5 | -
diacylglycerol acyltransferase (1-18:0, 2-16:1, 3-18:0), lipid particle | stearoyl-CoA + diglyceride (1-18:0, 2-16:1) -> coenzyme A + triglyceride (1-18:0, 2-16:1, 3-18:0) | cytoplasm | - | DGA1 | -
TAG lipase (1-18:0, 2-16:1, 3-18:0), lipid particle | triglyceride (1-18:0, 2-16:1, 3-18:0) + H2O -> H+ + stearate + diglyceride (1-18:0, 2-16:1) | cytoplasm | - | LDH1 or TGL4 or TGL3 or TGL5 | -
diacylglycerol acyltransferase (1-18:0, 2-16:1, 3-18:1), lipid particle | oleoyl-CoA + diglyceride (1-18:0, 2-16:1) -> coenzyme A + triglyceride (1-18:0, 2-16:1, 3-18:1) | cytoplasm | - | DGA1 | -
TAG lipase (1-18:0, 2-16:1, 3-18:1), lipid particle | triglyceride (1-18:0, 2-16:1, 3-18:1) + H2O -> H+ + oleate + diglyceride (1-18:0, 2-16:1) | cytoplasm | - | LDH1 or TGL4 or TGL3 or TGL5 | -
DAG lipase (1-18:0, 2-16:1), lipid particle | diglyceride (1-18:0, 2-16:1) + H2O -> H+ + palmitoleate + 1-monoglyceride (18:0) | cytoplasm | - | TGL3 | -
MAG lipase (1-18:0), lipid particle | H2O + 1-monoglyceride (18:0) -> H+ + stearate + glycerol | cytoplasm | - | YJU3 | -
diacylglycerol acyltransferase (1-18:0, 2-18:1, 3-16:0), lipid particle | palmitoyl-CoA + diglyceride (1-18:0, 2-18:1) -> coenzyme A + triglyceride (1-18:0, 2-18:1, 3-16:0) | cytoplasm | - | DGA1 | -
TAG lipase (1-18:0, 2-18:1, 3-16:0), lipid particle | triglyceride (1-18:0, 2-18:1, 3-16:0) + H2O -> H+ + palmitate + diglyceride (1-18:0, 2-18:1) | cytoplasm | - | LDH1 or TGL4 or TGL3 or TGL5 | -
diacylglycerol acyltransferase (1-18:0, 2-18:1, 3-16:1), lipid particle | palmitoleoyl-CoA(4-) + diglyceride (1-18:0, 2-18:1) -> coenzyme A + triglyceride (1-18:0, 2-18:1, 3-16:1) | cytoplasm | - | DGA1 | -
TAG lipase (1-18:0, 2-18:1, 3-16:1), lipid particle | triglyceride (1-18:0, 2-18:1, 3-16:1) + H2O -> H+ + palmitoleate + diglyceride (1-18:0, 2-18:1) | cytoplasm | - | LDH1 or TGL4 or TGL3 or TGL5 | -
diacylglycerol acyltransferase (1-18:0, 2-18:1, 3-18:0), lipid particle | stearoyl-CoA + diglyceride (1-18:0, 2-18:1) -> coenzyme A + triglyceride (1-18:0, 2-18:1, 3-18:0) | cytoplasm | - | DGA1 | -
TAG lipase (1-18:0, 2-18:1, 3-18:0), lipid particle | triglyceride (1-18:0, 2-18:1, 3-18:0) + H2O -> H+ + stearate + diglyceride (1-18:0, 2-18:1) | cytoplasm | - | LDH1 or TGL4 or TGL3 or TGL5 | -
diacylglycerol acyltransferase (1-18:0, 2-18:1, 3-18:1), lipid particle | oleoyl-CoA + diglyceride (1-18:0, 2-18:1) -> coenzyme A + triglyceride (1-18:0, 2-18:1, 3-18:1) | cytoplasm | - | DGA1 | -
TAG lipase (1-18:0, 2-18:1, 3-18:1), lipid particle | triglyceride (1-18:0, 2-18:1, 3-18:1) + H2O -> H+ + oleate + diglyceride (1-18:0, 2-18:1) | cytoplasm | - | LDH1 or TGL4 or TGL3 or TGL5 | -
DAG lipase (1-18:0, 2-18:1), lipid particle | diglyceride (1-18:0, 2-18:1) + H2O -> H+ + oleate + 1-monoglyceride (18:0) | cytoplasm | - | TGL3 | -
diacylglycerol acyltransferase (1-18:1, 2-16:1, 3-16:0), lipid particle | palmitoyl-CoA + diglyceride (1-18:1, 2-16:1) -> coenzyme A + triglyceride (1-18:1, 2-16:1, 3-16:0) | cytoplasm | - | DGA1 | -
TAG lipase (1-18:1, 2-16:1, 3-16:0), lipid particle | triglyceride (1-18:1, 2-16:1, 3-16:0) + H2O -> H+ + palmitate + diglyceride (1-18:1, 2-16:1) | cytoplasm | - | LDH1 or TGL4 or TGL3 or TGL5 | -
diacylglycerol acyltransferase (1-18:1, 2-16:1, 3-16:1), lipid particle | palmitoleoyl-CoA(4-) + diglyceride (1-18:1, 2-16:1) -> coenzyme A + triglyceride (1-18:1, 2-16:1, 3-16:1) | cytoplasm | - | DGA1 | -
TAG lipase (1-18:1, 2-16:1, 3-16:1), lipid particle | triglyceride (1-18:1, 2-16:1, 3-16:1) + H2O -> H+ + palmitoleate + diglyceride (1-18:1, 2-16:1) | cytoplasm | - | LDH1 or TGL4 or TGL3 or TGL5 | -
diacylglycerol acyltransferase (1-18:1, 2-16:1, 3-18:0), lipid particle | stearoyl-CoA + diglyceride (1-18:1, 2-16:1) -> coenzyme A + triglyceride (1-18:1, 2-16:1, 3-18:0) | cytoplasm | - | DGA1 | -
TAG lipase (1-18:1, 2-16:1, 3-18:0), lipid particle | triglyceride (1-18:1, 2-16:1, 3-18:0) + H2O -> H+ + stearate + diglyceride (1-18:1, 2-16:1) | cytoplasm | - | LDH1 or TGL4 or TGL3 or TGL5 | -
diacylglycerol acyltransferase (1-18:1, 2-16:1, 3-18:1), lipid particle | oleoyl-CoA + diglyceride (1-18:1, 2-16:1) -> coenzyme A + triglyceride (1-18:1, 2-16:1, 3-18:1) | cytoplasm | - | DGA1 | -
TAG lipase (1-18:1, 2-16:1, 3-18:1), lipid particle | triglyceride (1-18:1, 2-16:1, 3-18:1) + H2O -> H+ + oleate + diglyceride (1-18:1, 2-16:1) | cytoplasm | - | LDH1 or TGL4 or TGL3 or TGL5 | -
DAG lipase (1-18:1, 2-16:1), lipid particle | diglyceride (1-18:1, 2-16:1) + H2O -> H+ + palmitoleate + 1-monoglyceride (18:1) | cytoplasm | - | TGL3 | -
MAG lipase (1-18:1), lipid particle | H2O + 1-monoglyceride (18:1) -> H+ + oleate + glycerol | cytoplasm | - | YJU3 | -
diacylglycerol acyltransferase (1-18:1, 2-18:1, 3-16:0), lipid particle | palmitoyl-CoA + diglyceride (1-18:1, 2-18:1) -> coenzyme A + triglyceride (1-18:1, 2-18:1, 3-16:0) | cytoplasm | - | DGA1 | -
TAG lipase (1-18:1, 2-18:1, 3-16:0), lipid particle | triglyceride (1-18:1, 2-18:1, 3-16:0) + H2O -> H+ + palmitate + diglyceride (1-18:1, 2-18:1) | cytoplasm | - | LDH1 or TGL4 or TGL3 or TGL5 | -
diacylglycerol acyltransferase (1-18:1, 2-18:1, 3-16:1), lipid particle | palmitoleoyl-CoA(4-) + diglyceride (1-18:1, 2-18:1) -> coenzyme A + triglyceride (1-18:1, 2-18:1, 3-16:1) | cytoplasm | - | DGA1 | -
TAG lipase (1-18:1, 2-18:1, 3-16:1), lipid particle | triglyceride (1-18:1, 2-18:1, 3-16:1) + H2O -> H+ + palmitoleate + diglyceride (1-18:1, 2-18:1) | cytoplasm | - | LDH1 or TGL4 or TGL3 or TGL5 | -
diacylglycerol acyltransferase (1-18:1, 2-18:1, 3-18:0), lipid particle | stearoyl-CoA + diglyceride (1-18:1, 2-18:1) -> coenzyme A + triglyceride (1-18:1, 2-18:1, 3-18:0) | cytoplasm | - | DGA1 | -
TAG lipase (1-18:1, 2-18:1, 3-18:0), lipid particle | triglyceride (1-18:1, 2-18:1, 3-18:0) + H2O -> H+ + stearate + diglyceride (1-18:1, 2-18:1) | cytoplasm | - | LDH1 or TGL4 or TGL3 or TGL5 | -
diacylglycerol acyltransferase (1-18:1, 2-18:1, 3-18:1), lipid particle | oleoyl-CoA + diglyceride (1-18:1, 2-18:1) -> coenzyme A + triglyceride (1-18:1, 2-18:1, 3-18:1) | cytoplasm | - | DGA1 | -
TAG lipase (1-18:1, 2-18:1, 3-18:1), lipid particle | triglyceride (1-18:1, 2-18:1, 3-18:1) + H2O -> H+ + oleate + diglyceride (1-18:1, 2-18:1) | cytoplasm | - | LDH1 or TGL4 or TGL3 or TGL5 | -
DAG lipase (1-18:1, 2-18:1), lipid particle | diglyceride (1-18:1, 2-18:1) + H2O -> H+ + oleate + 1-monoglyceride (18:1) | cytoplasm | - | TGL3 | -
DGPP phosphatase (1-16:0, 2-16:1), vacuolar membrane | H2O + 1,2-diacylglycerol 3-diphosphate (1-16:0, 2-16:1) -> phosphatidate (1-16:0, 2-16:1) + phosphate + 2 H+ | cytoplasm | - | DPP1 | -
PA kinase (1-16:0, 2-16:1), vacuolar membrane | phosphatidate (1-16:0, 2-16:1) + H+ + ATP <-> ADP + 1,2-diacylglycerol 3-diphosphate (1-16:0, 2-16:1) | cytoplasm | - | - | -
DGPP phosphatase (1-16:1, 2-16:1), vacuolar membrane | H2O + 1,2-diacylglycerol 3-diphosphate (1-16:1, 2-16:1) -> phosphate + phosphatidate (1-16:1, 2-16:1) + 2 H+ | cytoplasm | - | DPP1 | -
PA kinase (1-16:1, 2-16:1), vacuolar membrane | phosphatidate (1-16:1, 2-16:1) + H+ + ATP <-> ADP + 1,2-diacylglycerol 3-diphosphate (1-16:1, 2-16:1) | cytoplasm | - | - | -
DGPP phosphatase (1-18:0, 2-16:1), vacuolar membrane | H2O + 1,2-diacylglycerol 3-diphosphate (1-18:0, 2-16:1) -> phosphate + phosphatidate (1-18:0, 2-16:1) + 2 H+ | cytoplasm | - | DPP1 | -
PA kinase (1-18:0, 2-16:1), vacuolar membrane | phosphatidate (1-18:0, 2-16:1) + H+ + ATP <-> ADP + 1,2-diacylglycerol 3-diphosphate (1-18:0, 2-16:1) | cytoplasm | - | - | -
DGPP phosphatase (1-18:1, 2-16:1), vacuolar membrane | H2O + 1,2-diacylglycerol 3-diphosphate (1-18:1, 2-16:1) -> phosphate + phosphatidate (1-18:1, 2-16:1) + 2 H+ | cytoplasm | - | DPP1 | -
PA kinase (1-18:1, 2-16:1), vacuolar membrane | phosphatidate (1-18:1, 2-16:1) + H+ + ATP <-> ADP + 1,2-diacylglycerol 3-diphosphate (1-18:1, 2-16:1) | cytoplasm | - | - | -
DGPP phosphatase (1-16:0, 2-18:1), vacuolar membrane | H2O + 1,2-diacylglycerol 3-diphosphate (1-16:0, 2-18:1) -> phosphate + phosphatidate (1-16:0, 2-18:1) + 2 H+ | cytoplasm | - | DPP1 | -
PA kinase (1-16:0, 2-18:1), vacuolar membrane | phosphatidate (1-16:0, 2-18:1) + H+ + ATP <-> ADP + 1,2-diacylglycerol 3-diphosphate (1-16:0, 2-18:1) | cytoplasm | - | - | -
DGPP phosphatase (1-16:1, 2-18:1), vacuolar membrane | H2O + 1,2-diacylglycerol 3-diphosphate (1-16:1, 2-18:1) -> phosphate + phosphatidate (1-16:1, 2-18:1) + 2 H+ | cytoplasm | - | DPP1 | -
PA kinase (1-16:1, 2-18:1), vacuolar membrane | phosphatidate (1-16:1, 2-18:1) + H+ + ATP <-> ADP + 1,2-diacylglycerol 3-diphosphate (1-16:1, 2-18:1) | cytoplasm | - | - | -
DGPP phosphatase (1-18:0, 2-18:1), vacuolar membrane | H2O + 1,2-diacylglycerol 3-diphosphate (1-18:0, 2-18:1) -> phosphate + phosphatidate (1-18:0, 2-18:1) + 2 H+ | cytoplasm | - | DPP1 | -
PA kinase (1-18:0, 2-18:1), vacuolar membrane | phosphatidate (1-18:0, 2-18:1) + H+ + ATP <-> ADP + 1,2-diacylglycerol 3-diphosphate (1-18:0, 2-18:1) | cytoplasm | - | - | -
DGPP phosphatase (1-18:1, 2-18:1), vacuolar membrane | H2O + 1,2-diacylglycerol 3-diphosphate (1-18:1, 2-18:1) -> phosphate + phosphatidate (1-18:1, 2-18:1) + 2 H+ | cytoplasm | - | DPP1 | -
PA kinase (1-18:1, 2-18:1), vacuolar membrane | phosphatidate (1-18:1, 2-18:1) + H+ + ATP <-> ADP + 1,2-diacylglycerol 3-diphosphate (1-18:1, 2-18:1) | cytoplasm | - | - | -
DGPP phosphatase (1-16:0, 2-16:1), Golgi membrane | H2O + 1,2-diacylglycerol 3-diphosphate (1-16:0, 2-16:1) -> phosphatidate (1-16:0, 2-16:1) + phosphate + 2 H+ | cytoplasm | - | LPP1 | -
PA kinase (1-16:0, 2-16:1), Golgi membrane | phosphatidate (1-16:0, 2-16:1) + H+ + ATP <-> ADP + 1,2-diacylglycerol 3-diphosphate (1-16:0, 2-16:1) | cytoplasm | - | - | -
DGPP phosphatase (1-16:1, 2-16:1), Golgi membrane | H2O + 1,2-diacylglycerol 3-diphosphate (1-16:1, 2-16:1) -> phosphate + phosphatidate (1-16:1, 2-16:1) + 2 H+ | cytoplasm | - | LPP1 | -
PA kinase (1-16:1, 2-16:1), Golgi membrane | phosphatidate (1-16:1, 2-16:1) + H+ + ATP <-> ADP + 1,2-diacylglycerol 3-diphosphate (1-16:1, 2-16:1) | cytoplasm | - | - | -
DGPP phosphatase (1-18:0, 2-16:1), Golgi membrane | H2O + 1,2-diacylglycerol 3-diphosphate (1-18:0, 2-16:1) -> phosphate + phosphatidate (1-18:0, 2-16:1) + 2 H+ | cytoplasm | - | LPP1 | -
PA kinase (1-18:0, 2-16:1), Golgi membrane | phosphatidate (1-18:0, 2-16:1) + H+ + ATP <-> ADP + 1,2-diacylglycerol 3-diphosphate (1-18:0, 2-16:1) | cytoplasm | - | - | -
DGPP phosphatase (1-18:1, 2-16:1), Golgi membrane | H2O + 1,2-diacylglycerol 3-diphosphate (1-18:1, 2-16:1) -> phosphate + phosphatidate (1-18:1, 2-16:1) + 2 H+ | cytoplasm | - | LPP1 | -
PA kinase (1-18:1, 2-16:1), Golgi membrane | phosphatidate (1-18:1, 2-16:1) + H+ + ATP <-> ADP + 1,2-diacylglycerol 3-diphosphate (1-18:1, 2-16:1) | cytoplasm | - | - | -
DGPP phosphatase (1-16:0, 2-18:1), Golgi membrane | H2O + 1,2-diacylglycerol 3-diphosphate (1-16:0, 2-18:1) -> phosphate + phosphatidate (1-16:0, 2-18:1) + 2 H+ | cytoplasm | - | LPP1 | -
PA kinase (1-16:0, 2-18:1), Golgi membrane | phosphatidate (1-16:0, 2-18:1) + H+ + ATP <-> ADP + 1,2-diacylglycerol 3-diphosphate (1-16:0, 2-18:1) | cytoplasm | - | - | -
DGPP phosphatase (1-16:1, 2-18:1), Golgi membrane | H2O + 1,2-diacylglycerol 3-diphosphate (1-16:1, 2-18:1) -> phosphate + phosphatidate (1-16:1, 2-18:1) + 2 H+ | cytoplasm | - | LPP1 | -
PA kinase (1-16:1, 2-18:1), Golgi membrane | phosphatidate (1-16:1, 2-18:1) + H+ + ATP <-> ADP + 1,2-diacylglycerol 3-diphosphate (1-16:1, 2-18:1) | cytoplasm | - | - | -
DGPP phosphatase (1-18:0, 2-18:1), Golgi membrane | H2O + 1,2-diacylglycerol 3-diphosphate (1-18:0, 2-18:1) -> phosphate + phosphatidate (1-18:0, 2-18:1) + 2 H+ | cytoplasm | - | LPP1 | -
PA kinase (1-18:0, 2-18:1), Golgi membrane | phosphatidate (1-18:0, 2-18:1) + H+ + ATP <-> ADP + 1,2-diacylglycerol 3-diphosphate (1-18:0, 2-18:1) | cytoplasm | - | - | -
DGPP phosphatase (1-18:1, 2-18:1), Golgi membrane | H2O + 1,2-diacylglycerol 3-diphosphate (1-18:1, 2-18:1) -> phosphate + phosphatidate (1-18:1, 2-18:1) + 2 H+ | cytoplasm | - | LPP1 | -
PA kinase (1-18:1, 2-18:1), Golgi membrane | phosphatidate (1-18:1, 2-18:1) + H+ + ATP <-> ADP + 1,2-diacylglycerol 3-diphosphate (1-18:1, 2-18:1) | cytoplasm | - | - | -

Subsystem: Glycerolipid metabolism